Aminoacyl-tRNA biosynthesis in Chlamydia psittaci VS225
Subsystem of Path2Models BMID000000142745, a genome-scale metabolic model of Chlamydia psittaci VS225. It holds 22 reactions and 23 genes.
The model assigns no subsystems; reactions are grouped by the KEGG pathway of their KEGG reaction, so a group may be only a fragment of its pathway. Arrows are two-way because the pipeline did not curate directions.

1. 10-Formyltetrahydrofolate:L-methionyl-tRNA N-formyltransferase (MNXR55425_i), EC 2.1.2.9
   (6S)-5,6,7,8-tetrahydrofolate + N-formylmethionyl-tRNA(fMet) <-> 10-formyltetrahydrofolate(2-) + Met-tRNA(Met)  (intracellular)
   Genes: B600_0111

2. L-Methionine:tRNAMet ligase (AMP-forming) (MNXR48613_i), EC 6.1.1.10
   H(+) + diphosphate(3-) + AMP + Met-tRNA(Met) <-> ATP + L-methionine zwitterion + tRNA(Met)  (intracellular)
   Genes: B600_0747

3. L-Cysteine:tRNA(Cys) ligase (AMP-forming) (MNXR55176_i), EC 6.1.1.16
   H(+) + ATP + L-cysteine zwitterion + tRNA(Cys) <-> diphosphate(3-) + AMP + L-cysteinyl-tRNA(Cys)  (intracellular)
   Genes: B600_0954

4. L-glutamate:tRNA(Glu) ligase (AMP-forming) (MNXR48752_i), EC 6.1.1.17, 6.1.1.24
   ATP + L-glutamate + tRNA(Glu) <-> diphosphate(3-) + AMP + L-glutamyl-tRNA(Glu)  (intracellular)
   Genes: B600_0219

5. Glu-tRNA(Gln):L-glutamine amido-ligase(ADP-forming) (MNXR59559_i), EC 6.3.5.7
   H2O + ATP + L-glutamine zwitterion + L-glutamyl-tRNA(Glu) <-> 2 H(+) + ADP + L-glutamate + Gln-tRNA(Gln) + phosphate  (intracellular)
   Genes: B600_0339 or B600_0340 or B600_0341

6. Asp-tRNA(Asn):L-glutamine amido-ligase (ADP-forming) (MNXR36000_i), EC 6.3.5.6
   H2O + ATP + L-glutamine zwitterion + L-aspartyl-tRNA(Asn) <-> 2 H(+) + ADP + L-glutamate + Asn-tRNA(Asn) + phosphate  (intracellular)
   Genes: B600_0339 or B600_0340 or B600_0341

7. L-Isoleucine:tRNA(Ile) ligase (AMP-forming) (MNXR48610_i), EC 6.1.1.5
   H(+) + diphosphate(3-) + AMP + L-isoleucyl-tRNA(Ile) <-> L-isoleucine zwitterion + ATP + tRNA(Ile)  (intracellular)
   Genes: B600_0762

8. L-Histidine:tRNA(His) ligase (AMP-forming) (MNXR48609_i), EC 6.1.1.21
   H(+) + diphosphate(3-) + AMP + L-histidyl-tRNA(His) <-> L-histidine zwitterion + ATP + tRNA(His)  (intracellular)
   Genes: B600_0093

9. L-Phenylalanine:tRNA(Ala) ligase (AMP-forming) (MNXR48614_i), EC 6.1.1.20
   H(+) + diphosphate(3-) + AMP + L-phenylalanyl-tRNA(Phe) <-> ATP + tRNA(Phe) + L-phenylalanine  (intracellular)
   Genes: B600_0176 or B600_0878

10. L-Arginine:tRNA(Arg) ligase (AMP-forming) (MNXR48603_i), EC 6.1.1.19
   2 H(+) + diphosphate(3-) + AMP + Arg-tRNA(Arg) <-> ATP + L-argininium(1+) + tRNA(Arg)  (intracellular)
   Genes: B600_0207

11. glycine:tRNA(Gly) ligase (AMP-forming) (MNXR48608_i), EC 6.1.1.14
   H(+) + diphosphate(3-) + AMP + glycyl-tRNA(Gly) <-> glycine + ATP + tRNA(Gly)  (intracellular)
   Genes: B600_0939

12. L-Aspartate:tRNA(Asp) ligase (AMP-forming) (MNXR55086_i), EC 6.1.1.12, 6.1.1.23
   ATP + L-aspartate(1-) + tRNA(Asp) <-> diphosphate(3-) + AMP + L-aspartyl-tRNA(Asn)  (intracellular)
   Genes: B600_0095

13. L-Serine:tRNA(Ser) ligase (AMP-forming) (MNXR48615_i), EC 6.1.1.11
   H(+) + diphosphate(3-) + AMP + L-seryl-tRNA(Ser) <-> ATP + L-serine + tRNA(Ser)  (intracellular)
   Genes: B600_1022

14. L-serine:tRNASec ligase (AMP-forming) (MNXR60695_i), EC 6.1.1.11
   H(+) + ATP + L-serine + tRNA(Sec) <-> diphosphate(3-) + AMP + L-seryl-tRNA(Sec)  (intracellular)
   Genes: B600_1022

15. L-Valine:tRNAVal ligase (AMP-forming) (MNXR50045_i), EC 6.1.1.9
   H(+) + diphosphate(3-) + AMP + L-valyl-tRNA(Val) <-> L-valine zwitterion + ATP + tRNA(Val)  (intracellular)
   Genes: B600_0778

16. L-Alanine:tRNA(Ala) ligase (AMP-forming) (MNXR39686_i), EC 6.1.1.7
   H(+) + diphosphate(3-) + AMP + Ala-tRNA(Ala) <-> ATP + L-alanine zwitterion + tRNA(Ala)  (intracellular)
   Genes: B600_0991

17. L-Lysine:tRNALys ligase (AMP-forming) (MNXR55679_i), EC 6.1.1.6
   H(+) + ATP + L-lysinium(1+) + MNXM95609 <-> diphosphate(3-) + AMP + L-lysyl-tRNA(Lys)  (intracellular)
   Genes: B600_0955

18. L-Leucine:tRNA(Leu) ligase (AMP-forming) (MNXR48611_i), EC 6.1.1.4
   H(+) + diphosphate(3-) + AMP + Leu-tRNA(Leu) <-> L-leucine zwitterion + ATP + tRNA(Leu)  (intracellular)
   Genes: B600_0703

19. L-Threonine:tRNA(Thr) ligase (AMP-forming) (MNXR48616_i), EC 6.1.1.3
   H(+) + diphosphate(3-) + AMP + L-threonyl-tRNA(Thr) <-> L-threonine zwitterion + ATP + tRNA(Thr)  (intracellular)
   Genes: B600_1092

20. L-Tryptophan -tRNA(Trp) ligase (AMP-forming) (MNXR48617_i), EC 6.1.1.2
   H(+) + diphosphate(3-) + AMP + L-tryptophyl-tRNA(Trp) <-> ATP + tRNA(Trp) + L-tryptophan zwitterion  (intracellular)
   Genes: B600_1097

21. L-Tyrosine:tRNA(Tyr) ligase (AMP-forming) (MNXR39679_i), EC 6.1.1.1
   H(+) + diphosphate(3-) + AMP + L-tyrosyl-tRNA(Tyr) <-> ATP + L-tyrosine zwitterion + tRNA(Tyr)  (intracellular)
   Genes: B600_0505

22. L-proline:tRNA(Pro) ligase (AMP-forming) (MNXR39691_i), EC 6.1.1.15
   H(+) + diphosphate(3-) + AMP + L-prolyl-tRNA(Pro) <-> L-proline + ATP + tRNA(Pro)  (intracellular)
   Genes: B600_0285